# Metabolic pathways - Herbaspirillum rubrisubalbicans (part 6 of 8)
KEGG pathway hrb01100
Organism: Herbaspirillum rubrisubalbicans (Prokaryotes > Bacteria > Betaproteobacteria > Herbaspirillum)
Projected from a reference pathway through KEGG orthologs, so not all of it need apply to this organism.

[Further reactions]
* Malonyl-[acyl-carrier protein] + Hexadecanoyl-[acp] <=> 3-Oxostearoyl-[acp]. Hexadecanoyl-[acp] + Malonyl-[acyl-carrier protein] <=> 3-Oxostearoyl-[acp] + Acyl-carrier protein + CO2 (R07762, EC 2.3.1.179, 2.3.1.41). Catalysed by 3-oxoacyl-[acyl-carrier-protein] synthase I: fabF; 3-oxoacyl-[acyl-carrier-protein] synthase II: fabF1, fabF.
* 3-Oxostearoyl-[acp] <=> (3R)-3-Hydroxyoctadecanoyl-[acyl-carrier protein]. 3-Oxostearoyl-[acp] + NADPH + H+ <=> (3R)-3-Hydroxyoctadecanoyl-[acyl-carrier protein] + NADP+ (R07763, EC 1.1.1.100). Catalysed by 3-oxoacyl-[acyl-carrier protein] reductase: Hrubri_1159, fabG, tsaC.
* (3R)-3-Hydroxyoctadecanoyl-[acyl-carrier protein] <=> (2E)-Octadecenoyl-[acp]. (3R)-3-Hydroxyoctadecanoyl-[acyl-carrier protein] <=> (2E)-Octadecenoyl-[acp] + H2O (R07764, EC 2.3.1.-, 4.2.1.-). Catalysed by 3-hydroxyacyl-[acyl-carrier-protein] dehydratase: fabZ.
* (2E)-Octadecenoyl-[acp] <=> Octadecanoyl-[acyl-carrier protein]. (2E)-Octadecenoyl-[acp] + NADH + H+ <=> Octadecanoyl-[acyl-carrier protein] + NAD+ (R07765, EC 1.3.1.9). Catalysed by enoyl-[acyl-carrier protein] reductase I: fabI.
* Retinol <=> Retinal. Retinol + NAD+ <=> Retinal + NADH + H+ (R02124, EC 1.1.1.1). Catalysed by S-(hydroxymethyl)glutathione dehydrogenase / alcohol dehydrogenase: adhC (Hrubri_2804); alcohol dehydrogenase, propanol-preferring: adhA (Hrubri_0762).
* CoA <=> Acyl-carrier protein. CoA + Apo-[acyl-carrier protein] <=> Adenosine 3',5'-bisphosphate + Acyl-carrier protein (R01625, EC 2.7.8.7, 2.7.8.-). Catalysed by holo-[acyl-carrier protein] synthase: acpS (Hrubri_1824); enterobactin synthetase component D / holo-[acyl-carrier protein] synthase: Hrubri_2238; 4'-phosphopantetheinyl transferase: Hrubri_2244, Hrubri_2250, Hrubri_3687.
* Acetoacetyl-CoA <=> Acetoacetate. Succinyl-CoA + Acetoacetate <=> Succinate + Acetoacetyl-CoA (R00410, EC 2.8.3.5). Catalysed by 3-oxoacid CoA-transferase subunit A: atoD (Hrubri_4573); 3-oxoacid CoA-transferase subunit B: atoA (Hrubri_4572).
* Acetoacetyl-CoA <=> (S)-3-Hydroxybutanoyl-CoA. (S)-3-Hydroxybutanoyl-CoA + NADP+ <=> Acetoacetyl-CoA + NADPH + H+ (R01976, EC 1.1.1.157). Catalysed by 3-hydroxybutyryl-CoA dehydrogenase: paaH.
* (R)-3-Hydroxybutanoyl-CoA <=> Poly-beta-hydroxybutyrate. n (R)-3-Hydroxybutanoyl-CoA <=> Poly-beta-hydroxybutyrate + n CoA (R04254, EC 2.3.1.304). Catalysed by poly[(R)-3-hydroxyalkanoate] polymerase subunit PhaC: phbC (Hrubri_3020).
* Poly-beta-hydroxybutyrate <=> (R)-3-((R)-3-Hydroxybutanoyloxy)butanoate. Poly-beta-hydroxybutyrate + H2O <=> Poly[(R)-3-hydroxybutanoate]x + (R)-3-((R)-3-Hydroxybutanoyloxy)butanoate (R05118, EC 3.1.1.75). Catalysed by poly(3-hydroxybutyrate) depolymerase: Hrubri_0253, phaZ (Hrubri_0609), phaZ (Hrubri_1511).
* 3-Oxopropanoate <=> beta-Alanine. L-Alanine + 3-Oxopropanoate <=> Pyruvate + beta-Alanine (R00907, EC 2.6.1.18). Catalysed by beta-alanine--pyruvate transaminase: Hrubri_4597.
* 3-Oxopropanoate <=> beta-Alanine. beta-Alanine + 2-Oxoglutarate <=> 3-Oxopropanoate + L-Glutamate (R00908, EC 2.6.1.19). Catalysed by 4-aminobutyrate aminotransferase: puuE.
* Propanoyl-CoA <=> Propanoyl phosphate. Propanoyl-CoA + Orthophosphate <=> Propanoyl phosphate + CoA (R00921, EC 2.3.1.8). Catalysed by phosphate acetyltransferase: pta.
* Propanoyl-CoA <=> 2-Methylacetoacetyl-CoA. Propanoyl-CoA + Acetyl-CoA <=> CoA + 2-Methylacetoacetyl-CoA (R00927, EC 2.3.1.16). Catalysed by acetyl-CoA acyltransferase: phbA.
* 2-Chloro-3-oxoadipate <=> 2,5-Dichloro-4-oxohex-2-enedioate. 2,5-Dichloro-4-oxohex-2-enedioate + 2 NADH + 2 H+ <=> 2-Chloro-3-oxoadipate + Hydrochloric acid + 2 NAD+ (R06848, EC 1.3.1.32). Catalysed by maleylacetate reductase: macA (Hrubri_3689).
* 2,5-Dichloro-4-oxohex-2-enedioate <=> 2,5-Dichloro-carboxymethylenebut-2-en-4-olide. 2,5-Dichloro-carboxymethylenebut-2-en-4-olide + H2O <=> 2,5-Dichloro-4-oxohex-2-enedioate (R06835, EC 3.1.1.45). Catalysed by carboxymethylenebutenolidase: Hrubri_0441.
* L-Glutamate <=> L-Glutamine. L-Glutamine + H2O <=> L-Glutamate + Ammonia (R00256, EC 6.3.5.5). Catalysed by carbamoyl-phosphate synthase large subunit: carB; carbamoyl-phosphate synthase small subunit: carA.
* L-Glutamate <=> D-Glutamate (R00260, EC 5.1.1.3). Catalysed by glutamate racemase: murI (Hrubri_1388).
* 2-Oxoglutarate <=> L-Glutamate. 2 L-Glutamate + NADP+ <=> L-Glutamine + 2-Oxoglutarate + NADPH + H+ (R00114, EC 1.4.1.13). Catalysed by glutamate synthase (NADPH) large chain: gltB; glutamate synthase (NADPH) small chain: gltD.
* L-Glutamate <=> (S)-1-Pyrroline-5-carboxylate. (S)-1-Pyrroline-5-carboxylate + NAD+ + 2 H2O <=> L-Glutamate + NADH + H+ (R00707, EC 1.2.1.88). Catalysed by RHH-type transcriptional regulator, proline utilization regulon repressor / proline dehydrogenase / delta 1-pyrroline-5-carboxylate dehydrogenase: putA.
* 2-Oxoglutarate <=> L-Glutamate. L-Glutamate + NAD+ + H2O <=> 2-Oxoglutarate + Ammonia + NADH + H+ (R00243, EC 1.4.1.3). Catalysed by glutamate dehydrogenase (NAD(P)+): gdhA.
* Glyoxylate <=> Glycolate. Glycolate + NADP+ <=> Glyoxylate + NADPH + H+ (R00465, EC 1.1.1.79). Catalysed by glyoxylate/hydroxypyruvate/2-ketogluconate reductase: Hrubri_1349, Hrubri_1517; glyoxylate/hydroxypyruvate reductase: Hrubri_0934, serA.
* L-erythro-4-Hydroxyglutamate <=> L-1-Pyrroline-3-hydroxy-5-carboxylate. L-1-Pyrroline-3-hydroxy-5-carboxylate + NAD+ + 2 H2O <=> L-erythro-4-Hydroxyglutamate + NADH + H+ (R04444, EC 1.2.1.88). Catalysed by RHH-type transcriptional regulator, proline utilization regulon repressor / proline dehydrogenase / delta 1-pyrroline-5-carboxylate dehydrogenase: putA.
* L-erythro-4-Hydroxyglutamate <=> L-1-Pyrroline-3-hydroxy-5-carboxylate. L-1-Pyrroline-3-hydroxy-5-carboxylate + NADP+ + 2 H2O <=> L-erythro-4-Hydroxyglutamate + NADPH + H+ (R04445, EC 1.2.1.88). Catalysed by RHH-type transcriptional regulator, proline utilization regulon repressor / proline dehydrogenase / delta 1-pyrroline-5-carboxylate dehydrogenase: putA.
* L-erythro-4-Hydroxyglutamate <=> L-4-Hydroxyglutamate semialdehyde. L-erythro-4-Hydroxyglutamate + NADH + H+ <=> L-4-Hydroxyglutamate semialdehyde + NAD+ + H2O (R05051, EC 1.2.1.88). Catalysed by RHH-type transcriptional regulator, proline utilization regulon repressor / proline dehydrogenase / delta 1-pyrroline-5-carboxylate dehydrogenase: putA.
* (4R)-4-Hydroxy-2-oxoglutarate <=> L-erythro-4-Hydroxyglutamate. D-Aspartate + (4R)-4-Hydroxy-2-oxoglutarate <=> Oxaloacetate + L-erythro-4-Hydroxyglutamate (R05053, EC 2.6.1.21). Catalysed by D-alanine transaminase: Hrubri_4733.
* Glyoxylate <=> Glycolate. Glycolate + Acceptor <=> Glyoxylate + Reduced acceptor (R00476, EC 1.1.99.14). Catalysed by glycolate dehydrogenase FAD-linked subunit: glcD; glycolate dehydrogenase FAD-binding subunit: glcE; glycolate dehydrogenase iron-sulfur subunit: glcF.
* alpha-Aminopropiononitrile <=> Alanine. alpha-Aminopropiononitrile + 2 H2O <=> Alanine + Ammonia (R03542, EC 3.5.5.1). Catalysed by nitrilase: nitA (Hrubri_1097), Hrubri_2894, Hrubri_3574, nitA (Hrubri_3580), Hrubri_4385, Hrubri_4424.
* gamma-Amino-gamma-cyanobutanoate <=> Glutamate. gamma-Amino-gamma-cyanobutanoate + 2 H2O <=> Glutamate + Ammonia (R01887, EC 3.5.5.1). Catalysed by nitrilase: nitA, Hrubri_2894, Hrubri_3574, Hrubri_4385, Hrubri_4424.
* L-Aspartate <=> D-Aspartate (R00491, EC 5.1.1.13). Catalysed by aspartate racemase: Hrubri_2465.
* Acetate <=> Acetyl adenylate. ATP + Acetate <=> Diphosphate + Acetyl adenylate (R00316, EC 6.2.1.1). Catalysed by acetyl-CoA synthetase: acs.
* Acetyl adenylate <=> Acetyl-CoA. Acetyl adenylate + CoA <=> AMP + Acetyl-CoA (R00236, EC 6.2.1.1). Catalysed by acetyl-CoA synthetase: acs.
* Acetaldehyde <=> Acetate. Acetaldehyde + NAD+ + H2O <=> Acetate + NADH + H+ (R00710, EC 1.2.1.3). Catalysed by aldehyde dehydrogenase (NAD+): Hrubri_0820, Hrubri_0945, Hrubri_2135, Hrubri_2484.
* Acetaldehyde <=> Acetate. Acetaldehyde + NADP+ + H2O <=> Acetate + NADPH + H+ (R00711, EC 1.2.1.-). Catalysed by aldehyde dehydrogenase: exaC (Hrubri_1778).
* Acetaldehyde <=> Phosphonoacetaldehyde. Phosphonoacetaldehyde + H2O <=> Acetaldehyde + Orthophosphate (R00747, EC 3.11.1.1). Catalysed by phosphonoacetaldehyde hydrolase: phnX (Hrubri_2707).
* Pyruvate <=> (R)-Lactate. (R)-Lactate + 2 Ferricytochrome c <=> Pyruvate + 2 Ferrocytochrome c + 2 H+ (R00197, EC 1.1.2.4). Catalysed by D-lactate dehydrogenase (cytochrome): dld1 (Hrubri_3792).
* Pyruvate <=> Acetyl-CoA. Pyruvate + CoA + NAD+ <=> Acetyl-CoA + CO2 + NADH + H+ (R00209, EC 1.2.1.104). Catalysed by pyruvate dehydrogenase E1 component: aceE (Hrubri_1278), aceE1 (Hrubri_3925); dihydrolipoyl dehydrogenase: lpdA; pyruvate dehydrogenase E2 component (dihydrolipoyllysine-residue acetyltransferase): Hrubri_1279.
* Pyruvate <=> (R)-Lactate. (R)-Lactate + NAD+ <=> Pyruvate + NADH + H+ (R00704, EC 1.1.1.28). Catalysed by D-lactate dehydrogenase (quinone): dld (Hrubri_2541); D-lactate dehydrogenase: ldhA (Hrubri_2584).
* Pyruvate <=> L-Cysteine. L-Cysteine + H2O <=> Hydrogen sulfide + Pyruvate + Ammonia (R00782, EC 4.4.1.13). Catalysed by cysteine-S-conjugate beta-lyase: metC.
* L-Cystine <=> Thiocysteine. L-Cystine + H2O <=> Pyruvate + Ammonia + Thiocysteine (R02408, EC 4.4.1.13). Catalysed by cysteine-S-conjugate beta-lyase: metC.
* Pyruvate <=> D-Alanine. D-Alanine + 2-Oxoglutarate <=> Pyruvate + D-Glutamate (R01148, EC 2.6.1.21). Catalysed by D-alanine transaminase: Hrubri_4733.
* D-Alanine <=> D-Alanyl-D-alanine. ATP + 2 D-Alanine <=> ADP + Orthophosphate + D-Alanyl-D-alanine (R01150, EC 6.3.2.4). Catalysed by D-alanine-D-alanine ligase: ddlB (Hrubri_0313).
* Pyruvate <=> D-Alanine. D-Amino acid + Pyruvate <=> 2-Oxo acid + D-Alanine (R01344, EC 2.6.1.21). Catalysed by D-alanine transaminase: Hrubri_4733.
* Pyruvate <=> Mercaptopyruvate. Mercaptopyruvate + Thioredoxin <=> Hydrogen sulfide + Pyruvate + Thioredoxin disulfide (R03105, EC 2.8.1.2). Catalysed by thiosulfate/3-mercaptopyruvate sulfurtransferase: sseA (Hrubri_3799).
* Pyruvate <=> Acetate. Pyruvate + Ubiquinone + H2O <=> Acetate + Ubiquinol + CO2 (R03145, EC 1.2.5.1). Catalysed by pyruvate dehydrogenase (quinone): poxB (Hrubri_2564).
* L-Cysteine + [Enzyme]-cysteine <=> [Enzyme]-S-sulfanylcysteine. [Enzyme]-cysteine + L-Cysteine <=> [Enzyme]-S-sulfanylcysteine + L-Alanine (R07460, EC 2.8.1.7). Catalysed by cysteine desulfurase: iscS (Hrubri_1466), nifS (Hrubri_2353), nifS2 (Hrubri_2387), iscS1 (Hrubri_3164).
* Pyruvate <=> (R)-Lactate. (R)-Lactate + Quinone <=> Pyruvate + Hydroquinone (R11591, EC 1.1.5.12). Catalysed by D-lactate dehydrogenase (quinone): dld.
* Phosphoenolpyruvate <=> Pyruvate. Nucleoside triphosphate + Pyruvate <=> NDP + Phosphoenolpyruvate (R02320, EC 2.7.1.40). Catalysed by pyruvate kinase: pykA.
* Oxaloacetate <=> L-Aspartate. L-Aspartate + H2O + Oxygen <=> Oxaloacetate + Ammonia + Hydrogen peroxide (R00357, EC 1.4.3.16). Catalysed by L-aspartate oxidase: nadB.
* 2-Oxoglutarate <=> Succinyl-CoA. 2-Oxoglutarate + CoA + NAD+ <=> Succinyl-CoA + CO2 + NADH + H+ (R08549, EC 1.2.1.105). Catalysed by 2-oxoglutarate dehydrogenase E1 component: sucA; dihydrolipoyl dehydrogenase: lpdA; 2-oxoglutarate dehydrogenase E2 component (dihydrolipoamide succinyltransferase): sucB.
* (3S)-Citramalyl-CoA <=> (S)-2-Methylmalate. Succinyl-CoA + (S)-2-Methylmalate <=> Succinate + (3S)-Citramalyl-CoA (R03154, EC 2.8.3.22). Catalysed by itaconate CoA-transferase: caiB (Hrubri_2848).
* Long-chain acyl-[acyl-carrier protein] <=> 5'-Methylthioadenosine. Acyl-[acyl-carrier protein] + S-Adenosyl-L-methionine <=> Acyl-carrier protein + 5'-Methylthioadenosine + N-Acyl-L-homoserine lactone (R08940, EC 2.3.1.184). Catalysed by acyl homoserine lactone synthase: pmrI (Hrubri_2246).
* Succinate semialdehyde <=> 2,4-Dihydroxyhept-2-enedioate. Succinate semialdehyde + Pyruvate <=> 2,4-Dihydroxyhept-2-enedioate (R01647, EC 4.1.2.52). Catalysed by 4-hydroxy-2-oxoheptanedioate aldolase: hpcH (Hrubri_0298).
* 4-Hydroxybutanoic acid <=> Succinate semialdehyde. 4-Hydroxybutanoic acid + NAD+ <=> Succinate semialdehyde + NADH + H+ (R01644, EC 1.1.1.61). Catalysed by 4-hydroxybutyrate dehydrogenase: gbd (Hrubri_0160).
* 2-Methylpropanoyl-CoA <=> 2-Methylprop-2-enoyl-CoA. 2-Methylpropanoyl-CoA + Acceptor <=> 2-Methylprop-2-enoyl-CoA + Reduced acceptor (R02661, EC 1.3.8.1, 1.3.8.7). Catalysed by butyryl-CoA dehydrogenase: Hrubri_2882; acyl-CoA dehydrogenase: caiA.
* 2-Methylprop-2-enoyl-CoA <=> (S)-3-Hydroxyisobutyryl-CoA. 2-Methylprop-2-enoyl-CoA + H2O <=> (S)-3-Hydroxyisobutyryl-CoA (R04224, EC 4.2.1.17). Catalysed by enoyl-CoA hydratase: paaF, Hrubri_4068.
* (S)-3-Hydroxyisobutyrate <=> (S)-Methylmalonate semialdehyde. (S)-3-Hydroxyisobutyrate + NAD+ <=> (S)-Methylmalonate semialdehyde + NADH + H+ (R05066, EC 1.1.1.31). Catalysed by 3-hydroxyisobutyrate dehydrogenase: mmsB (Hrubri_3083).
* (S)-Methylmalonate semialdehyde <=> Propanoyl-CoA. (S)-Methylmalonate semialdehyde + CoA + NAD+ <=> Propanoyl-CoA + CO2 + NADH + H+ (R00935, EC 1.2.1.27). Catalysed by malonate-semialdehyde dehydrogenase (acetylating) / methylmalonate-semialdehyde dehydrogenase: mmsA, Hrubri_4598, Hrubri_4752.
* (S)-Methylmalonate semialdehyde <=> Methylmalonate. (S)-Methylmalonate semialdehyde + NAD+ + H2O <=> Methylmalonate + NADH + H+ (R03869, EC 1.2.1.3). Catalysed by aldehyde dehydrogenase (NAD+): Hrubri_0820, Hrubri_0945, Hrubri_2135, Hrubri_2484.
* (S)-Methylmalonate semialdehyde <=> L-3-Aminoisobutanoate. L-Alanine + (S)-Methylmalonate semialdehyde <=> Pyruvate + L-3-Aminoisobutanoate (R04187, EC 2.6.1.18). Catalysed by beta-alanine--pyruvate transaminase: Hrubri_4597.
* Phosphatidylcholine <=> Phosphatidate. Phosphatidylcholine + H2O <=> Phosphatidate + Choline (R01310, EC 3.1.4.4). Catalysed by phospholipase D1/2: cls (Hrubri_2164), Hrubri_3362.
* D-Phenylalanine <=> Phenylpyruvate. D-Phenylalanine + H2O + Quinone <=> Phenylpyruvate + Ammonia + Hydroquinone (R01374, EC 1.4.5.1). Catalysed by D-amino-acid dehydrogenase: dadA (Hrubri_0299), dadA (Hrubri_1270), dadA (Hrubri_1567), dadA (Hrubri_2118), dadA (Hrubri_4533), dadA (Hrubri_4703).
* Phenylpyruvate <=> 2-Hydroxyphenylacetate. Phenylpyruvate + Oxygen <=> 2-Hydroxyphenylacetate + CO2 (R01372, EC 1.13.11.27). Catalysed by 4-hydroxyphenylpyruvate dioxygenase: Hrubri_1555, Hrubri_3725.
* D-Phenylalanine <=> Phenylpyruvate. D-Phenylalanine + 2-Oxoglutarate <=> Phenylpyruvate + D-Glutamate (R01582, EC 2.6.1.21). Catalysed by D-alanine transaminase: Hrubri_4733.
* 2-Phenylacetamide <=> Phenylacetic acid. 2-Phenylacetamide + H2O <=> Phenylacetic acid + Ammonia (R02540, EC 3.5.1.4). Catalysed by amidase: Hrubri_0741, Hrubri_1153, Hrubri_1176, amiE (Hrubri_2717), Hrubri_2876, Hrubri_4662.
* Benzene-1,2,4-triol <=> 2-Maleylacetate. Benzene-1,2,4-triol + Oxygen <=> 2-Maleylacetate (R03891, EC 1.13.11.37). Catalysed by hydroxyquinol 1,2-dioxygenase: Hrubri_3690.
* Benzene-1,2,4-triol <=> 3-Hydroxy-cis,cis-muconate. Benzene-1,2,4-triol + Oxygen <=> 3-Hydroxy-cis,cis-muconate (R04061, EC 1.13.11.37). Catalysed by hydroxyquinol 1,2-dioxygenase: Hrubri_3690.
* 2,5-Dihydroxybenzoate <=> Maleylpyruvate. 2,5-Dihydroxybenzoate + Oxygen <=> Maleylpyruvate (R02656, EC 1.13.11.4). Catalysed by gentisate 1,2-dioxygenase: Hrubri_4426.
* 3-Fumarylpyruvate <=> Fumarate + Pyruvate. 3-Fumarylpyruvate + H2O <=> Fumarate + Pyruvate (R01085, EC 3.7.1.20). Catalysed by fumarylpyruvate hydrolase: Hrubri_3545.
* L-Phenylalanine <=> 2-Phenylacetamide. L-Phenylalanine + Oxygen <=> 2-Phenylacetamide + CO2 (R00698, EC 1.11.1.21). Catalysed by catalase-peroxidase: katG (Hrubri_1059).
* L-Phenylalanine <=> L-Tyrosine. Tetrahydrobiopterin + L-Phenylalanine + Oxygen <=> Dihydrobiopterin + L-Tyrosine + H2O (R01795, EC 1.14.16.1). Catalysed by phenylalanine-4-hydroxylase: phhA (Hrubri_4203).
* 4-Hydroxyphenylacetate <=> 3,4-Dihydroxyphenylacetate. 4-Hydroxyphenylacetate + Oxygen + NADH + H+ <=> 3,4-Dihydroxyphenylacetate + NAD+ + H2O (R02698, EC 1.14.14.9). Catalysed by flavin reductase (NADH): Hrubri_1149.
* Mandelonitrile <=> Prunasin. Prunasin + H2O <=> Mandelonitrile + D-Glucose (R02558, EC 3.2.1.21). Catalysed by beta-glucosidase: bglX (Hrubri_4737).
* Prunasin <=> Amygdalin. Prunasin + D-Glucose <=> Amygdalin + H2O (R02985, EC 3.2.1.21). Catalysed by beta-glucosidase: bglX.
* Quercetin <=> Isoquercitrin. Isoquercitrin + H2O <=> Quercetin + beta-D-Glucose (R13065, EC 3.2.1.21). Catalysed by beta-glucosidase: bglX.
* Ferulate <=> Feruloyl-CoA. Ferulate + CoA + ATP <=> Feruloyl-CoA + Products of ATP breakdown (R05744, EC 6.2.1.34). Catalysed by trans-feruloyl-CoA synthase: Hrubri_3961.
* 4-Coumaryl alcohol <=> p-Hydroxyphenyl lignin (R04007, EC 1.11.1.21). Catalysed by catalase-peroxidase: katG.
* Coniferyl alcohol <=> Guaiacyl lignin (R02596, EC 1.11.1.21). Catalysed by catalase-peroxidase: katG.
* Sinapyl alcohol <=> Syringyl lignin (R03919, EC 1.11.1.21). Catalysed by catalase-peroxidase: katG.
* Itaconate <=> Itaconyl-CoA. ATP + Itaconate + CoA <=> ADP + Orthophosphate + Itaconyl-CoA (R02404, EC 6.2.1.5). Catalysed by succinyl-CoA synthetase alpha subunit: sucD; succinyl-CoA synthetase beta subunit: sucC.
* Itaconate <=> Itaconyl-CoA. Succinyl-CoA + Itaconate <=> Succinate + Itaconyl-CoA (R02407, EC 2.8.3.-). Catalysed by itaconate CoA-transferase: caiB.
* D-Ribulose 5-phosphate <=> D-Ribulose. ATP + D-Ribulose <=> ADP + D-Ribulose 5-phosphate (R01526, EC 2.7.1.47). Catalysed by D-ribulokinase: araB (Hrubri_0865).
* D-Ribulose <=> Ribitol. Ribitol + NAD+ <=> D-Ribulose + NADH + H+ (R01895, EC 1.1.1.56). Catalysed by ribitol 2-dehydrogenase: rbtD (Hrubri_0864).
* GTP <=> Guanosine 3'-diphosphate 5'-triphosphate. ATP + GTP <=> AMP + Guanosine 3'-diphosphate 5'-triphosphate (R00429, EC 2.7.6.5). Catalysed by GTP pyrophosphokinase: relA (Hrubri_1858); GTP diphosphokinase / guanosine-3',5'-bis(diphosphate) 3'-diphosphatase: spoT (Hrubri_2010).
* Guanosine 3'-diphosphate 5'-triphosphate <=> Guanosine 3',5'-bis(diphosphate). Guanosine 3'-diphosphate 5'-triphosphate + H2O <=> Guanosine 3',5'-bis(diphosphate) + Orthophosphate (R03409, EC 3.6.1.11, 3.6.1.40). Catalysed by exopolyphosphatase / guanosine-5'-triphosphate,3'-diphosphate pyrophosphatase: ppx (Hrubri_1773).
* Guanosine 3',5'-bis(diphosphate) <=> GDP. Guanosine 3',5'-bis(diphosphate) + H2O <=> GDP + Diphosphate (R00336, EC 3.1.7.2). Catalysed by GTP diphosphokinase / guanosine-3',5'-bis(diphosphate) 3'-diphosphatase: spoT.
* GDP <=> GTP. GTP + Pyruvate <=> GDP + Phosphoenolpyruvate (R00430, EC 2.7.1.40). Catalysed by pyruvate kinase: pykA.
* GTP <=> 3',5'-Cyclic GMP. GTP <=> 3',5'-Cyclic GMP + Diphosphate (R00434, EC 4.6.1.1). Catalysed by adenylate cyclase: cyaA (Hrubri_0280).
* Xanthosine 5'-phosphate <=> Xanthosine. Xanthosine 5'-phosphate + H2O <=> Xanthosine + Orthophosphate (R02719, EC 3.1.3.5). Catalysed by 5'-nucleotidase: Hrubri_4165; 5'/3'-nucleotidase: surE.
* Xanthosine <=> Xanthine. Xanthosine + Orthophosphate <=> Xanthine + alpha-D-Ribose 1-phosphate (R02297, EC 2.4.2.1). Catalysed by purine/pyrimidine-nucleoside phosphorylase: Hrubri_1251.
* dGTP <=> dGMP. dGTP + H2O <=> dGMP + Diphosphate (R01855, EC 3.6.1.-). Catalysed by XTP/dITP diphosphohydrolase: Hrubri_2015.
* dGTP <=> Deoxyguanosine. dGTP + H2O <=> Deoxyguanosine + Triphosphate (R01856, EC 3.1.5.1). Catalysed by dGTPase: dgt (Hrubri_4120).
* Deoxyguanosine <=> dGMP. dGMP + H2O <=> Deoxyguanosine + Orthophosphate (R01968, EC 3.1.3.5). Catalysed by 5'-nucleotidase: Hrubri_4165; 5'/3'-nucleotidase: surE.
* Dihydrofolate <=> Folate. Dihydrofolate + NAD+ <=> Folate + NADH + H+ (R02235, EC 1.5.1.3). Catalysed by dihydrofolate reductase: folA.
* Folate <=> Tetrahydrofolate. Tetrahydrofolate + 2 NAD+ <=> Folate + 2 NADH + 2 H+ (R00937, EC 1.5.1.3). Catalysed by dihydrofolate reductase: folA.
* Tetrahydrofolate <=> 10-Formyltetrahydrofolate. 10-Formyltetrahydrofolate + H2O <=> Formate + Tetrahydrofolate (R00944, EC 3.5.1.10). Catalysed by formyltetrahydrofolate deformylase: purU (Hrubri_1489).
* Folinic acid <=> 5,10-Methenyltetrahydrofolate. ATP + Folinic acid + H+ <=> ADP + Orthophosphate + 5,10-Methenyltetrahydrofolate (R02301, EC 6.3.3.2). Catalysed by 5-formyltetrahydrofolate cyclo-ligase: Hrubri_4209.
* Tetrahydrofolate <=> 10-Formyltetrahydrofolate. L-Methionyl-tRNA + 10-Formyltetrahydrofolate <=> Tetrahydrofolate + N-Formylmethionyl-tRNA (R03940, EC 2.1.2.9). Catalysed by methionyl-tRNA formyltransferase: fmt (Hrubri_1967), fmt (Hrubri_4279).
* Tetrahydrofolate <=> 5,10-Methenyltetrahydrofolate. 5'-Phosphoribosylglycinamide + 5,10-Methenyltetrahydrofolate + H2O <=> 5'-Phosphoribosyl-N-formylglycinamide + Tetrahydrofolate (R04326, EC 2.1.2.2). Catalysed by phosphoribosylglycinamide formyltransferase 1: purN.
* Folate <=> Tetrahydrofolate. Tetrahydrofolate + 2 NADP+ <=> Folate + 2 NADPH + 2 H+ (R00940, EC 1.5.1.3). Catalysed by dihydrofolate reductase: folA.
* Dihydrofolate <=> Folate. Dihydrofolate + NADP+ <=> Folate + NADPH + H+ (R02236, EC 1.5.1.3). Catalysed by dihydrofolate reductase: folA.
* L-Methionine <=> Methanethiol. O-Acetyl-L-homoserine + Methanethiol <=> L-Methionine + Acetate (R00651, EC 2.5.1.49). Catalysed by O-acetylhomoserine (thiol)-lyase: Hrubri_3301, metY (Hrubri_3636).
* Thiosulfate <=> Sulfite. Thiosulfate + Cyanide ion <=> Sulfite + Thiocyanate (R01931, EC 2.8.1.1). Catalysed by thiosulfate/3-mercaptopyruvate sulfurtransferase: sseA.
* P1,P4-Bis(5'-adenosyl)tetraphosphate <=> ADP. P1,P4-Bis(5'-adenosyl)tetraphosphate + H2O <=> 2 ADP (R00125, EC 3.6.1.41). Catalysed by bis(5'-nucleosyl)-tetraphosphatase (symmetrical): apaH (Hrubri_0455).
* AMP <=> Adenine. AMP + H2O <=> Adenine + D-Ribose 5-phosphate (R00182, EC 3.2.2.4). Catalysed by AMP nucleosidase: Hrubri_3894.
* AMP <=> Adenosine. ATP + Adenosine <=> ADP + AMP (R00185, EC 2.7.1.20). Catalysed by adenosine kinase: Hrubri_0365.
* Adenosine <=> Adenine. Adenosine + Orthophosphate <=> Adenine + alpha-D-Ribose 1-phosphate (R01561, EC 2.4.2.1). Catalysed by purine-nucleoside/S-methyl-5'-thioadenosine phosphorylase / adenosine deaminase: Hrubri_3024; purine/pyrimidine-nucleoside phosphorylase: Hrubri_1251.
* ATP <=> 3',5'-Cyclic AMP. ATP <=> 3',5'-Cyclic AMP + Diphosphate (R00089, EC 4.6.1.1). Catalysed by adenylate cyclase: cyaA.
* 3',5'-Cyclic AMP <=> AMP. 3',5'-Cyclic AMP + H2O <=> AMP (R00191, EC 3.1.4.53). Catalysed by 3',5'-cyclic-AMP phosphodiesterase: Hrubri_0571.
* dATP <=> dADP. dATP + Pyruvate <=> dADP + Phosphoenolpyruvate (R01138, EC 2.7.1.40). Catalysed by pyruvate kinase: pykA.
* dADP <=> dAMP. ATP + dAMP <=> ADP + dADP (R01547, EC 2.7.4.3). Catalysed by adenylate kinase: adk.
* dAMP <=> Deoxyadenosine. dAMP + H2O <=> Deoxyadenosine + Orthophosphate (R02088, EC 3.1.3.5). Catalysed by 5'-nucleotidase: Hrubri_4165; 5'/3'-nucleotidase: surE.
* Dimethyl sulfone <=> Methanesulfonic acid. Dimethyl sulfone + 2 Reduced FMN + 2 Oxygen <=> Methanesulfonic acid + Formaldehyde + 2 FMN + 2 H2O (R10203, EC 1.14.14.35). Catalysed by dimethylsulfone monooxygenase: Hrubri_0754.
* Methanesulfonic acid <=> Sulfite. Methanesulfonic acid + Reduced FMN + Oxygen <=> FMN + Sulfite + H2O + Formaldehyde (R10206, EC 1.14.14.34, 1.14.14.5). Catalysed by FMN reductase: Hrubri_0753, Hrubri_1533; alkanesulfonate monooxygenase: ssuD (Hrubri_1478), ssuD (Hrubri_1535).
* Cob(I)yrinate a,c diamide <=> Adenosyl cobyrinate a,c diamide. Cob(I)yrinate a,c diamide + ATP <=> Adenosyl cobyrinate a,c diamide + Triphosphate (R05220, EC 2.5.1.17). Catalysed by cob(I)alamin adenosyltransferase: Hrubri_3793; cob(I)alamin adenosyltransferase: cobA.
* Hypoxanthine <=> Adenine. Adenine + H2O <=> Hypoxanthine + Ammonia (R01244, EC 3.5.4.2). Catalysed by adenine deaminase: add (Hrubri_4180).
* Dimethylallyl diphosphate <=> tRNA containing 6-isopentenyladenosine. Dimethylallyl diphosphate + tRNA adenine <=> Diphosphate + tRNA containing 6-isopentenyladenosine (R01122, EC 2.5.1.75). Catalysed by tRNA dimethylallyltransferase: miaA (Hrubri_0701).
* 3-Methyl-2-oxobutanoic acid <=> L-Valine. L-Valine + Pyruvate <=> 3-Methyl-2-oxobutanoic acid + L-Alanine (R01215, EC 2.6.1.66). Catalysed by alanine-synthesizing transaminase: aspC.
* D-Fructose <=> D-Fructose 6-phosphate. ATP + D-Fructose <=> ADP + D-Fructose 6-phosphate (R00760, EC 2.7.1.4). Catalysed by fructokinase: pfkB (Hrubri_0424).
* D-Fructose 1-phosphate <=> Glycerone phosphate. D-Fructose 1-phosphate <=> Glycerone phosphate + D-Glyceraldehyde (R02568, EC 4.1.2.13). Catalysed by fructose-bisphosphate aldolase, class II: fbaA.
* D-Mannose <=> D-Mannose 6-phosphate. Protein N(pi)-phospho-L-histidine + D-Mannose <=> Protein histidine + D-Mannose 6-phosphate (R02630, EC 2.7.1.191). Catalysed by mannose PTS system EIIA component: pts (Hrubri_0102).
* alpha-D-Glucose <=> beta-D-Glucose (R01602, EC 5.1.3.3). Catalysed by aldose 1-epimerase: galM.
* beta-D-Glucose <=> beta-D-Glucose 6-phosphate. ATP + beta-D-Glucose <=> ADP + beta-D-Glucose 6-phosphate (R01600, EC 2.7.1.2). Catalysed by glucokinase: glk.
* CTP <=> CMP. CTP + H2O <=> CMP + Diphosphate (R00515, EC 3.6.1.-). Catalysed by nucleoside triphosphate pyrophosphatase: maf (Hrubri_3529).
* CMP <=> Cytidine. CMP + H2O <=> Cytidine + Orthophosphate (R00511, EC 3.1.3.5). Catalysed by 5'-nucleotidase: Hrubri_4165; 5'/3'-nucleotidase: surE.
* Cytidine <=> Cytosine. Cytidine + Orthophosphate <=> Cytosine + alpha-D-Ribose 1-phosphate (R02296, EC 2.4.2.2). Catalysed by purine/pyrimidine-nucleoside phosphorylase: Hrubri_1251.
* CDP <=> CMP. ATP + CMP <=> ADP + CDP (R00512, EC 2.7.4.25). Catalysed by CMP/dCMP kinase: cmk (Hrubri_3658).
* dCTP <=> dCMP. dCTP + H2O <=> dCMP + Diphosphate (R01668, EC 3.6.1.12). Catalysed by dCTP diphosphatase: Hrubri_0506.
* dCTP <=> dUTP. dCTP + H2O <=> dUTP + Ammonia (R02325, EC 3.5.4.13). Catalysed by dCTP deaminase: dcd (Hrubri_3471).
* dUDP <=> dUMP. ATP + dUMP <=> ADP + dUDP (R02098, EC 2.7.4.9). Catalysed by dTMP kinase: tmk.
* D-Lysine <=> 6-Amino-2-oxohexanoate. D-Lysine + 2-Oxo acid <=> 6-Amino-2-oxohexanoate + D-Amino acid (R02851, EC 2.6.1.21). Catalysed by D-alanine transaminase: Hrubri_4733.
* Cadaverine <=> 5-Aminopentanal. Cadaverine + H2O + Oxygen <=> 5-Aminopentanal + Ammonia + Hydrogen peroxide (R06740, EC 1.4.3.21). Catalysed by primary-amine oxidase: tynA (Hrubri_2912).
* L-Pipecolate <=> Delta1-Piperideine-2-carboxylate. L-Pipecolate + NAD+ <=> Delta1-Piperideine-2-carboxylate + NADH + H+ (R02201, EC 1.5.1.1). Catalysed by 1-piperideine-2-carboxylate/1-pyrroline-2-carboxylate reductase [NAD(P)H]: Hrubri_0191.
* D-Serine <=> Pyruvate. D-Serine <=> Pyruvate + Ammonia (R00221, EC 4.3.1.18). Catalysed by D-serine dehydratase: dsd (Hrubri_1619).
* L-Serine <=> 5,10-Methylenetetrahydromethanopterin. L-Serine + 5,6,7,8-Tetrahydromethanopterin <=> 5,10-Methylenetetrahydromethanopterin + Glycine + H2O (R09099, EC 2.1.2.1). Catalysed by glycine hydroxymethyltransferase: glyA.
* N-Acetyl-D-glucosamine <=> N-Acetyl-alpha-D-glucosamine 1-phosphate. N-Acetyl-D-glucosamine + ATP <=> N-Acetyl-alpha-D-glucosamine 1-phosphate + ADP (R08968, EC 2.7.1.162, 2.7.1.-). Catalysed by N-acetylmuramate 1-kinase: Hrubri_0670.
* Chitobiose <=> N-Acetyl-D-glucosamine. Chitobiose + H2O <=> 2 N-Acetyl-D-glucosamine (R00022, EC 3.2.1.52). Catalysed by beta-N-acetylhexosaminidase: Hrubri_1825.
* Uroporphyrinogen I <=> Coproporphyrinogen I. Uroporphyrinogen I <=> Coproporphyrinogen I + 4 CO2 (R04972, EC 4.1.1.37). Catalysed by uroporphyrinogen decarboxylase: hemE.
* Protoporphyrin <=> Magnesium protoporphyrin. ATP + Protoporphyrin + Magnesium cation + H2O <=> ADP + Orthophosphate + Magnesium protoporphyrin + 2 H+ (R03877, EC 6.6.1.1). Catalysed by magnesium chelatase subunit D: chlI (Hrubri_2745).
* Heme <=> Heme O. Heme + H2O + trans,trans-Farnesyl diphosphate <=> Heme O + Diphosphate (R07411, EC 2.5.1.141). Catalysed by heme o synthase: ctaB (Hrubri_4084).
* Heme O <=> Heme A. Heme O + H2O + 2 Acceptor <=> Heme A + 2 Reduced acceptor (R07412, EC 1.17.99.9). Catalysed by heme a synthase: ctaA (Hrubri_4085).
* L-Proline <=> 1-Pyrroline-2-carboxylate. L-Proline + NAD+ <=> 1-Pyrroline-2-carboxylate + NADH + H+ (R01246, EC 1.5.1.1). Catalysed by 1-piperideine-2-carboxylate/1-pyrroline-2-carboxylate reductase [NAD(P)H]: Hrubri_0191.
* L-Proline <=> 1-Pyrroline-2-carboxylate. L-Proline + NADP+ <=> 1-Pyrroline-2-carboxylate + NADPH + H+ (R01249, EC 1.5.1.1). Catalysed by 1-piperideine-2-carboxylate/1-pyrroline-2-carboxylate reductase [NAD(P)H]: Hrubri_0191.
* Hydroxyproline <=> L-1-Pyrroline-3-hydroxy-5-carboxylate. Hydroxyproline + NAD+ <=> L-1-Pyrroline-3-hydroxy-5-carboxylate + NADH + H+ (R03291, EC 1.5.1.2). Catalysed by pyrroline-5-carboxylate reductase: proC.
* Hydroxyproline <=> L-1-Pyrroline-3-hydroxy-5-carboxylate. Hydroxyproline + NADP+ <=> L-1-Pyrroline-3-hydroxy-5-carboxylate + NADPH + H+ (R03293, EC 1.5.1.2). Catalysed by pyrroline-5-carboxylate reductase: proC.
* L-Proline <=> D-Proline (R01255, EC 5.1.1.4). Catalysed by proline racemase: Hrubri_0190.
* alpha-D-Ribose 1-phosphate <=> D-Ribose 5-phosphate (R01057, EC 5.4.2.2). Catalysed by phosphoglucomutase: pgm; phosphomannomutase / phosphoglucomutase: cpsG.
* UMP <=> UTP. UTP + H2O <=> UMP + Diphosphate (R00662, EC 3.6.1.-). Catalysed by nucleoside triphosphate pyrophosphatase: maf.
* UMP <=> Uridine. UMP + H2O <=> Uridine + Orthophosphate (R00963, EC 3.1.3.5). Catalysed by 5'-nucleotidase: Hrubri_4165; 5'/3'-nucleotidase: surE.
* UMP <=> Uracil. UMP + Diphosphate <=> Uracil + 5-Phospho-alpha-D-ribose 1-diphosphate (R00966, EC 2.4.2.9). Catalysed by uracil phosphoribosyltransferase: upp (Hrubri_0666); pyrimidine operon attenuation protein / uracil phosphoribosyltransferase: pyrR (Hrubri_0451).
* Riboflavin <=> FMN. FMN + H2O <=> Riboflavin + Orthophosphate (R00548, EC 3.1.3.102, 3.1.3.2). Catalysed by acid phosphatase (class A): Hrubri_0957; FMN hydrolase / 5-amino-6-(5-phospho-D-ribitylamino)uracil phosphatase: Hrubri_0579.
* Thiamin diphosphate <=> Thiamin monophosphate. Thiamin diphosphate + H2O <=> Thiamin monophosphate + Orthophosphate (R00615, EC 3.6.1.-). Catalysed by ribosome biogenesis GTPase / thiamine phosphate phosphatase: Hrubri_1255.
* Thiamin diphosphate <=> Thiamin triphosphate. Thiamin diphosphate + ADP <=> Thiamin triphosphate + AMP (R11319, EC 2.7.4.3). Catalysed by adenylate kinase: adk.
* 1-Phosphatidyl-D-myo-inositol <=> Inositol 1-phosphate. 1-Phosphatidyl-D-myo-inositol + H2O <=> Inositol 1-phosphate + 1,2-Diacyl-sn-glycerol (R03332, EC 3.1.4.3). Catalysed by phospholipase C: plcN (Hrubri_2689), plcN (Hrubri_3787).
* Inositol 1-phosphate <=> myo-Inositol. Inositol 1-phosphate + H2O <=> myo-Inositol + Orthophosphate (R01185, EC 3.1.3.25). Catalysed by myo-inositol-1(or 4)-monophosphatase: suhB.
